Alternate Carbon and Nitrogen source, Ectoine Metabolism in Pseudomonas putida KT2440
Subsystem of iJN1463_naringeninB12 (ivanmm25/FLYCOP_tools), a genome-scale metabolic model of Pseudomonas putida KT2440. It holds 4 reactions and 6 genes.
The model file names no subsystems; reactions are grouped by the subsystem or pathway that their identifiers have in BiGG, VMH, KEGG or MetaCyc, so a group may be only a fragment of its pathway.

1. Ectoine hydrolase (ECTOH)
   L Ectoine + H2O => N alpha AcetylL 2 4 diaminobutyrate  (cytosol)
   Genes: PP_4432

2. N acetyl diamonbutyric acid acylase (AAC24DABA)
   N alpha AcetylL 2 4 diaminobutyrate + H2O => L-2,4-Diaminobutanoate + Acetate + H+  (cytosol)
   Genes: PP_4423

3. DABA aminotransferase (DABAAT2)
   L-2,4-Diaminobutanoate + 2-Oxoglutarate + H+ <=> L-Aspartate 4-semialdehyde + L-Glutamate  (cytosol)
   Genes: PP_2800 or PP_4223 or PP_4421

4. L aspartate semialdehyde dehydrogenase  NADP (ASPSALy)
   L-Aspartate 4-semialdehyde + H2O + Nicotinamide adenine dinucleotide phosphate => L-Aspartate + 2 H+ + Nicotinamide adenine dinucleotide phosphate - reduced  (cytosol)
   Genes: PP_4422

Genes: PP_4422, PP_4432, PP_4423, PP_2800, PP_4223, PP_4421